A KEGG organism pathway
Organism: Halomonas sp. TD01 (Prokaryotes > Bacteria > other Gammaproteobacteria > Halomonas)
Genes are placed on KEGG's reference pathway by orthology. The organism may not use every step.

[Reaction sequence 1]
1. Betaine => N,N-Dimethylglycine. Betaine + NADH + H+ + Oxygen <=> N,N-Dimethylglycine + NAD+ + Formaldehyde + H2O (R13016, EC 1.14.13.251). Catalysed by glycine betaine monooxygenase A: HPTD01_739; glycine betaine monooxygenase B: HPTD01_738.
2. N,N-Dimethylglycine => Sarcosine. N,N-Dimethylglycine + 2 Oxidized ferredoxin + H2O <=> Sarcosine + Formaldehyde + 2 Reduced ferredoxin + 2 H+ (R13028, EC 1.5.7.3). Catalysed by N,N-dimethylglycine/sarcosine dehydrogenase: HPTD01_748; N,N-dimethylglycine/sarcosine dehydrogenase ferredoxin subunit: HPTD01_747; N,N-dimethylglycine/sarcosine catabolism electron transfer flavoprotein subunit alpha: HPTD01_746; N,N-dimethylglycine/sarcosine catabolism electron transfer flavoprotein subunit beta: HPTD01_745.
3. Sarcosine => Glycine. Sarcosine + H2O + Oxygen <=> Glycine + Formaldehyde + Hydrogen peroxide (R00610, EC 1.5.3.1). Catalysed by sarcosine oxidase, subunit alpha: HPTD01_733; sarcosine oxidase, subunit beta: HPTD01_735; sarcosine oxidase, subunit delta: HPTD01_734; sarcosine oxidase, subunit gamma: HPTD01_732. Alternatively: Sarcosine + Tetrahydrofolate + Oxygen <=> Glycine + 5,10-Methylenetetrahydrofolate + Hydrogen peroxide (R12967, EC 1.5.3.24). Catalysed by sarcosine oxidase, subunit alpha: HPTD01_733; sarcosine oxidase, subunit beta: HPTD01_735; sarcosine oxidase, subunit delta: HPTD01_734; sarcosine oxidase, subunit gamma: HPTD01_732. Alternatively: Sarcosine + 2 Oxidized ferredoxin + H2O <=> Glycine + Formaldehyde + 2 Reduced ferredoxin + 2 H+ (R13029, EC 1.5.7.3). Catalysed by N,N-dimethylglycine/sarcosine dehydrogenase: HPTD01_748; N,N-dimethylglycine/sarcosine dehydrogenase ferredoxin subunit: HPTD01_747; N,N-dimethylglycine/sarcosine catabolism electron transfer flavoprotein subunit alpha: HPTD01_746; N,N-dimethylglycine/sarcosine catabolism electron transfer flavoprotein subunit beta: HPTD01_745.
4. Glycine <=> L-Serine. 5,10-Methylenetetrahydrofolate + Glycine + H2O <=> Tetrahydrofolate + L-Serine (R00945, EC 2.1.2.1). Catalysed by glycine hydroxymethyltransferase: HPTD01_2370, HPTD01_736.
5. L-Serine => Pyruvate. L-Serine <=> Pyruvate + Ammonia (R00220, EC 4.3.1.17, 4.3.1.19). Catalysed by L-serine dehydratase: HPTD01_2074, HPTD01_730; threonine dehydratase: HPTD01_1133.

[Reaction sequence 2]
1. L-Aspartate => 4-Phospho-L-aspartate. ATP + L-Aspartate <=> ADP + 4-Phospho-L-aspartate (R00480, EC 2.7.2.4). Catalysed by aspartate kinase: HPTD01_415.
2. 4-Phospho-L-aspartate => L-Aspartate 4-semialdehyde. L-Aspartate 4-semialdehyde + Orthophosphate + NADP+ <=> 4-Phospho-L-aspartate + NADPH + H+ (R02291, EC 1.2.1.11). Catalysed by aspartate-semialdehyde dehydrogenase: HPTD01_3358.
3. L-Aspartate 4-semialdehyde <=> L-Homoserine. L-Homoserine + NAD+ <=> L-Aspartate 4-semialdehyde + NADH + H+ (R01773, EC 1.1.1.3). Catalysed by homoserine dehydrogenase: HPTD01_690. Alternatively: L-Homoserine + NADP+ <=> L-Aspartate 4-semialdehyde + NADPH + H+ (R01775, EC 1.1.1.3). Catalysed by homoserine dehydrogenase: HPTD01_690.
4. L-Homoserine => O-Phospho-L-homoserine. ATP + L-Homoserine <=> ADP + O-Phospho-L-homoserine (R01771, EC 2.7.1.39). Catalysed by homoserine kinase type II: HPTD01_1800.
5. O-Phospho-L-homoserine => L-Threonine. O-Phospho-L-homoserine + H2O <=> L-Threonine + Orthophosphate (R01466, EC 4.2.3.1). Catalysed by threonine synthase: HPTD01_689.

[Reaction sequence 3]
1. L-Aspartate => 4-Phospho-L-aspartate. Reaction R00480 (HPTD01_415), as in step 1 of reaction sequence 2.
2. 4-Phospho-L-aspartate => L-Aspartate 4-semialdehyde. Reaction R02291 (HPTD01_3358), as in step 2 of reaction sequence 2.
3. L-Aspartate 4-semialdehyde => L-2,4-Diaminobutanoate. L-Glutamate + L-Aspartate 4-semialdehyde <=> 2-Oxoglutarate + L-2,4-Diaminobutanoate (R06977, EC 2.6.1.76). Catalysed by diaminobutyrate-2-oxoglutarate transaminase: HPTD01_3120; L-2,4-diaminobutyrate transaminase: HPTD01_2006.
4. L-2,4-Diaminobutanoate => N(gamma)-Acetyldiaminobutyrate. L-2,4-Diaminobutanoate + Acetyl-CoA <=> N(gamma)-Acetyldiaminobutyrate + CoA (R06978, EC 2.3.1.178). Catalysed by L-2,4-diaminobutyric acid acetyltransferase: HPTD01_3119.
5. N(gamma)-Acetyldiaminobutyrate => Ectoine. N(gamma)-Acetyldiaminobutyrate <=> H2O + Ectoine (R06979, EC 4.2.1.108). Catalysed by L-ectoine synthase: HPTD01_3121.

[Reaction sequence 4]
1. Ectoine => N(alpha)-Acetyl-L-2,4-diaminobutyrate. Ectoine + H2O <=> N(alpha)-Acetyl-L-2,4-diaminobutyrate (R09800, EC 3.5.4.44). Catalysed by ectoine hydrolase: HPTD01_1998.
2. N(alpha)-Acetyl-L-2,4-diaminobutyrate => L-2,4-Diaminobutanoate. N(alpha)-Acetyl-L-2,4-diaminobutyrate + H2O <=> L-2,4-Diaminobutanoate + Acetate (R09801, EC 3.5.1.125). Catalysed by N2-acetyl-L-2,4-diaminobutanoate deacetylase: HPTD01_1999.
3. L-2,4-Diaminobutanoate => L-Aspartate 4-semialdehyde. Reaction R06977 (HPTD01_3120, HPTD01_2006), as in step 3 of reaction sequence 3.
4. L-Aspartate 4-semialdehyde => L-Aspartate. L-Aspartate 4-semialdehyde + NAD+ + H2O <=> L-Aspartate + NADH + H+ (R09805, EC 1.2.1.-). Catalysed by aspartate-semialdehyde dehydrogenase: HPTD01_2005.

[Reaction sequence 5]
1. 3-Phospho-D-glycerate <=> 3-Phosphonooxypyruvate. 3-Phospho-D-glycerate + NAD+ <=> 3-Phosphonooxypyruvate + NADH + H+ (R01513, EC 1.1.1.95). Catalysed by D-3-phosphoglycerate dehydrogenase / 2-oxoglutarate reductase: HPTD01_1338.
2. 3-Phosphonooxypyruvate <=> O-Phospho-L-serine. O-Phospho-L-serine + 2-Oxoglutarate <=> 3-Phosphonooxypyruvate + L-Glutamate (R04173, EC 2.6.1.52). Catalysed by phosphoserine aminotransferase: HPTD01_2971.
3. O-Phospho-L-serine => L-Serine. O-Phospho-L-serine + H2O <=> L-Serine + Orthophosphate (R00582, EC 3.1.3.3). Catalysed by phosphoserine phosphatase: HPTD01_2569.

[Reaction sequence 6]
1. Choline => Betaine aldehyde. Choline + Acceptor <=> Betaine aldehyde + Reduced acceptor (R01025, EC 1.1.99.1). Catalysed by choline dehydrogenase: HPTD01_2852.
2. Betaine aldehyde => Betaine. Betaine aldehyde + NAD+ + H2O <=> Betaine + NADH + 2 H+ (R02565, EC 1.2.1.8). Catalysed by betaine-aldehyde dehydrogenase: HPTD01_1680, HPTD01_2853. Alternatively: Betaine aldehyde + NADP+ + H2O <=> Betaine + NADPH + 2 H+ (R02566, EC 1.2.1.8). Catalysed by betaine-aldehyde dehydrogenase: HPTD01_1680, HPTD01_2853.

[Reaction sequence 7]
1. Glycine + Lipoylprotein <=> [Protein]-S8-aminomethyldihydrolipoyllysine + CO2 (R03425, EC 1.4.4.2). Catalysed by glycine cleavage system P protein (glycine dehydrogenase): HPTD01_3061.
2. [Protein]-S8-aminomethyldihydrolipoyllysine + Tetrahydrofolate <=> Dihydrolipoylprotein + 5,10-Methylenetetrahydrofolate + Ammonia (R04125, EC 2.1.2.10). Catalysed by glycine cleavage system T protein (aminomethyltransferase): HPTD01_3064.
3. Dihydrolipoylprotein => Lipoylprotein. Dihydrolipoylprotein + NAD+ <=> Lipoylprotein + NADH + H+ (R03815, EC 1.8.1.4). Catalysed by dihydrolipoyl dehydrogenase: HPTD01_87.
4. From the substrate of step 2: Glycine + Tetrahydrofolate => Ammonia + 5,10-Methylenetetrahydrofolate. Glycine + Tetrahydrofolate + NAD+ <=> 5,10-Methylenetetrahydrofolate + Ammonia + CO2 + NADH + H+ (R01221, EC 1.4.1.27). Catalysed by glycine cleavage system P protein (glycine dehydrogenase): HPTD01_3061; dihydrolipoyl dehydrogenase: HPTD01_87; glycine cleavage system T protein (aminomethyltransferase): HPTD01_3064; glycine cleavage system H protein: HPTD01_3062.

[Further reactions]
  Ectoine => 5-Hydroxyectoine. Ectoine + 2-Oxoglutarate + Oxygen <=> 5-Hydroxyectoine + Succinate + CO2 (R08050, EC 1.14.11.55). Catalysed by ectoine hydroxylase: HPTD01_1797.
  5-Hydroxyectoine <=> (2S,3S)-2-Acetamido-3-hydroxy-4-aminobutyrate. 5-Hydroxyectoine + H2O <=> (2S,3S)-2-Acetamido-3-hydroxy-4-aminobutyrate (R13638, EC 3.5.4.44). Catalysed by ectoine hydrolase: HPTD01_1998.
  (2S,3S)-2-Acetamido-3-hydroxy-4-aminobutyrate => 4-Amino-L-allothreonine. (2S,3S)-2-Acetamido-3-hydroxy-4-aminobutyrate + H2O <=> 4-Amino-L-allothreonine + Acetate (R13639, EC 3.5.1.125). Catalysed by N2-acetyl-L-2,4-diaminobutanoate deacetylase: HPTD01_1999.
  L-Threonine <=> Glycine. L-Threonine <=> Glycine + Acetaldehyde (R00751, EC 4.1.2.48). Catalysed by threonine aldolase: HPTD01_2310, HPTD01_299.
  Glycine <=> L-Allothreonine. L-Allothreonine <=> Glycine + Acetaldehyde (R06171, EC 4.1.2.48). Catalysed by threonine aldolase: HPTD01_2310, HPTD01_299.
  L-Threonine => 2-Oxobutanoate. L-Threonine <=> 2-Oxobutanoate + Ammonia (R00996, EC 4.3.1.19). Catalysed by threonine dehydratase: HPTD01_1133.
  L-Serine <=> D-Serine (R00589, EC 5.1.1.10). Catalysed by amino-acid racemase: HPTD01_144; amino-acid racemase: HPTD01_2527.
  L-Serine => Phosphatidylserine. CDP-diacylglycerol + L-Serine <=> CMP + Phosphatidylserine (R01800, EC 2.7.8.8). Catalysed by CDP-diacylglycerol---serine O-phosphatidyltransferase: HPTD01_1772.
  L-Serine => L-Tryptophan. L-Serine + Indoleglycerol phosphate <=> L-Tryptophan + D-Glyceraldehyde 3-phosphate + H2O (R02722, EC 4.2.1.20). Catalysed by tryptophan synthase alpha chain: HPTD01_2255, HPTD01_3353; tryptophan synthase beta chain: HPTD01_2254, HPTD01_3354.
  D-Glycerate <=> Hydroxypyruvate. D-Glycerate + NAD+ <=> Hydroxypyruvate + NADH + H+ (R01388, EC 1.1.1.29, 1.1.1.81). Catalysed by glycerate dehydrogenase: HPTD01_3095; glyoxylate/hydroxypyruvate reductase: HPTD01_1997, HPTD01_3370.
  D-Glycerate <=> Hydroxypyruvate. D-Glycerate + NADP+ <=> Hydroxypyruvate + NADPH + H+ (R01392, EC 1.1.1.79, 1.1.1.81). Catalysed by glyoxylate/hydroxypyruvate reductase: HPTD01_1997, HPTD01_3370.
  D-Glycerate => 2-Phospho-D-glycerate. D-Glycerate + ATP <=> 2-Phospho-D-glycerate + ADP (R08572, EC 2.7.1.165). Catalysed by glycerate 2-kinase: HPTD01_1812; glycerate 2-kinase: HPTD01_3615.
  2-Phospho-D-glycerate <=> 3-Phospho-D-glycerate (R01518, EC 5.4.2.12). Catalysed by 2,3-bisphosphoglycerate-independent phosphoglycerate mutase: HPTD01_1123.

This pathway is Glycine, serine and threonine metabolism - Halomonas sp. TD01.
KEGG pathway hbp00260
Class: Metabolism > Amino acid metabolism

[Modules complete in this genome]
  Serine biosynthesis, glycerate-3P => serine (M00020)
  Ectoine biosynthesis, aspartate => ectoine (M00033)
  Threonine biosynthesis, aspartate => homoserine => threonine (M00018)
  Betaine biosynthesis, choline => betaine (M00555)
  Glycine cleavage system (M00621)
  Betaine degradation, bacteria, betaine => pyruvate (M00975)
  Ectoine degradation, ectoine => aspartate (M00919)
